Nicotinate and nicotinamide metabolism in Mycoplasma pneumoniae M129-B7
Subsystem of Path2Models BMID000000142120, a genome-scale metabolic model of Mycoplasma pneumoniae M129-B7. It holds 13 reactions and 6 genes.
The model assigns no subsystems; reactions are grouped by the KEGG pathway of their KEGG reaction, so a group may be only a fragment of its pathway. Arrows are two-way because the pipeline did not curate directions.

1. L-aspartate:oxygen oxidoreductase, EC 1.4.3.16
   H(+) + hydrogen peroxide + Iminoaspartate ⇌ dioxygen + L-aspartate(1-)  (intracellular)

2. glycerone phosphate:iminosuccinate alkyltransferase (cyclizing), EC 2.5.1.72
   Iminoaspartate + glycerone phosphate ⇌ 2 H2O + quinolinate(2-) + phosphate  (intracellular)

3. Nicotinate-nucleotide:pyrophosphate phosphoribosyltransferase (carboxylating), EC 2.4.2.19
   2 H(+) + 5-phosphoribosyl diphosphate + quinolinate(2-) ⇌ diphosphate(3-) + CO(2) + nicotinate beta-D-ribonucleotide  (intracellular)

4. Nicotinate D-ribonucleotide:diphosphate phosphoribosyltransferase, EC 2.4.2.11
   H(+) + nicotinate + 5-phosphoribosyl diphosphate ⇌ diphosphate(3-) + nicotinate beta-D-ribonucleotide  (intracellular)
   Genes: MetaCyc_GJ6Z_49_MONOMER

5. ATP:nicotinamide-nucleotide adenylyltransferase, EC 2.7.7.1, 2.7.7.18
   H(+) + nicotinate beta-D-ribonucleotide + ATP ⇌ diphosphate(3-) + deamido-NAD(2-)  (intracellular)
   Genes: MetaCyc_GJ6Z_353_MONOMER

6. Deamido-NAD+:L-glutamine amido-ligase (AMP-forming), EC 6.3.1.5, 6.3.5.1
   H2O + ATP + deamido-NAD(2-) + L-glutamine zwitterion ⇌ H(+) + diphosphate(3-) + AMP + NAD(+) + L-glutamate  (intracellular)
   Genes: MetaCyc_GJ6Z_608_MONOMER

7. deamido-NAD+:ammonia ligase (AMP-forming), EC 6.3.1.5, 6.3.5.1
   H(+) + diphosphate(3-) + AMP + NAD(+) ⇌ NH4(+) + ATP + deamido-NAD(2-)  (intracellular)
   Genes: MetaCyc_GJ6Z_608_MONOMER

8. Nicotinamide amidohydrolase, EC 3.5.1.19
   H2O + nicotinamide ⇌ NH4(+) + nicotinate  (intracellular)
   Genes: MetaCyc_GJ6Z_244_MONOMER

9. Nicotinamide-D-ribonucleotide amidohydrolase, EC 3.5.1.42
   H2O + beta-nicotinamide D-ribonucleotide ⇌ NH4(+) + nicotinate beta-D-ribonucleotide  (intracellular)
   Genes: MetaCyc_GJ6Z_261_MONOMER

10. ATP:NAD+ 2'-phosphotransferase, EC 2.7.1.23
   H(+) + NADP(+) + ADP ⇌ ATP + NAD(+)  (intracellular)
   Genes: MetaCyc_GJ6Z_274_MONOMER

11. NAD nucleosidase, mitochondrial, EC 3.2.2.5, 3.2.2.6, 3.5.1.-
   H2O + NAD(+) ⇌ H(+) + nicotinamide + ADP-D-ribose  (intracellular)

12. Nicotinamide D-ribonucleotide phosphoribohydrolase, EC 3.2.2.14
   H2O + beta-nicotinamide D-ribonucleotide ⇌ H(+) + nicotinamide + D-ribose 5-phosphate  (intracellular)

13. NAD+ phosphohydrolase, EC 3.6.1.22, 3.6.1.9, 6.5.1.2
   H2O + NAD(+) ⇌ 2 H(+) + AMP + beta-nicotinamide D-ribonucleotide  (intracellular)

Genes: MetaCyc_GJ6Z_608_MONOMER, MetaCyc_GJ6Z_49_MONOMER, MetaCyc_GJ6Z_353_MONOMER, MetaCyc_GJ6Z_274_MONOMER, MetaCyc_GJ6Z_244_MONOMER, MetaCyc_GJ6Z_261_MONOMER